Calvin-Benson cycle in Arabidopsis thaliana
Subsystem of Result_Arabidopsis_CoreModel (ankueken/SCC), a genome-scale metabolic model of Arabidopsis thaliana. It holds 5 reactions and 19 genes.

reaction | equation | compartment | EC | gene rule | PMID
SBP aldolase | Dihydroxyacetone phosphate + Erythrose 4-phosphate => Sedoheptulose 1,7-bisphosphate | chloroplast | 4.1.2.13 | 4*(PDE345 or FBA5 or FBA8 or FBA2 or FBA4 or FBA1) | -
SBPase_h | H2O, water + Sedoheptulose 1,7-bisphosphate => Orthophosphate + Sedoheptulose 7-phosphate | chloroplast | 3.1.3.37 | 2*(SBPASE) | -
Ru5P kinase | ATP + Ribulose 5-phosphate => H+, proton + ADP + Ribulose 1,5-bisphosphate | chloroplast | 2.7.1.19 | 2*(PRK) | -
GAP dehydrogenase | H+, proton + NADPH + 3-Phospho-D-glyceroyl phosphate => NADP+ + Orthophosphate + Glyceraldehyde 3-phosphate | chloroplast | 1.2.1.13 | 4*(GAPA or GAPA-2) or (2*(GAPA or GAPA-2) and 2*(GAPB)) | 20516587
RuBisCO | H2O, water + Ribulose 1,5-bisphosphate + CO2, carbon dioxide => 2 H+, proton + 2 3-Phosphoglycerate | chloroplast | 4.1.1.39 | 8*(rbcL) and 8*(RBCS1B or RBCS2B or RBCS1A or RBCS3B) | -

Genes: 8*, rbcL, RBCS1B, RBCS2B, RBCS1A, RBCS3B, 4*, GAPA, GAPA-2, 2*, GAPB, PDE345, FBA5, FBA8, FBA2, FBA4, FBA1, SBPASE, PRK